Reactions with no subsystem in an organism or community that the file does not name
Subsystem of NP_bin_38_pep (JianfengLiu1/Biohydrogen_GEMs_iMeta), a genome-scale metabolic model of an organism or community that the file does not name. It holds 14 reactions and 2 genes.

1. NADH oxidase, EC 1.6.3.1, 1.6.3.3
   H+ + Nicotinamide adenine dinucleotide - reduced + O2 → Hydrogen peroxide + Nicotinamide adenine dinucleotide  (cytosol)
   Genes: NP_bin_38_GM000308 and NP_bin_38_GM000309

2. 6-pyruvoyl tetrahydro pterin synthase(2ahhmp forming)
   2-Amino-4-hydroxy-6-(erythro-1,2,3-trihydroxypropyl)dihydropteridine triphosphate + H2O → Glycolaldehyde + 2 Amino 4 hydroxy 6 hydroxymethyl 7 8 dihydropteridine + Inorganic triphosphate  (cytosol)

3. PRBT
   H+ + Ammonia + 5-Phospho-alpha-D-ribose 1-diphosphate → Diphosphate + 5-Phospho-beta-D-ribosylamine  (cytosol)

4. Anthranilate synthase (NH3)
   Chorismate + Ammonia → Anthranilate + H2O + Pyruvate  (cytosol)

5. Urease
   H2O + Urea → CO2 + 2 Ammonia  (cytosol)

6. ADD_respiratory1
   7 ADP + 11 H+ + 4 Nicotinamide adenine dinucleotide - reduced + 2 O2 + 7 Phosphate → 7 ATP + 11 H2O + 4 Nicotinamide adenine dinucleotide  (cytosol)

7. NADH
   Nicotinamide adenine dinucleotide - reduced ⇌ Nicotinamide adenine dinucleotide  (cytosol)

8. NADPH
   Nicotinamide adenine dinucleotide phosphate - reduced ⇌ Nicotinamide adenine dinucleotide phosphate  (cytosol)

9. Biomass reaction
   0.000223 10-Formyltetrahydrofolate + 0.513689 L-Alanine + 0.000223 S-Adenosyl-L-methionine + 0.295792 L-Arginine + 0.241055 L-Asparagine + 0.241055 L-Aspartate + 54.1248 ATP + 0.005205 Calcium + 0.005205 Chloride + 0.000576 Coenzyme A + 0.0001 Co2+ + 0.133508 CTP + 0.000709 Copper + 0.09158 L-Cysteine + 0.026166 DATP + 0.027017 DCTP + 0.027017 DGTP + 0.026166 DTTP + 0.000223 Flavin adenine dinucleotide oxidized + 0.006715 Fe2+ + 0.007808 Iron (Fe3+) + 0.26316 L-Glutamine + 0.26316 L-Glutamate + 0.612638 Glycine + 0.215096 GTP + 48.6015 H2O + 0.094738 L-Histidine + 0.290529 L-Isoleucine + 0.195193 Potassium + 0.450531 L-Leucine + 0.343161 L-Lysine + 0.153686 L-Methionine + 0.008675 Magnesium + 0.000223 5,10-Methylenetetrahydrofolate + 0.000691 Manganese + 0.0001 Menaquinol 8 + 0.001831 Nicotinamide adenine dinucleotide + 0.000447 Nicotinamide adenine dinucleotide phosphate + 0.185265 L-Phenylalanine + 0.221055 L-Proline + 0.000223 Pyridoxal 5'-phosphate + 0.000223 Riboflavin C17H20N4O6 + 0.215792 L-Serine + 0.004338 Sulfate + 0.000223 5,6,7,8-Tetrahydrofolate + 0.000223 Thiamine diphosphate + 0.253687 L-Threonine + 0.056843 L-Tryptophan + 0.137896 L-Tyrosine + 0.1 Undecaprenyl-diphospho-N-acetylmuramoyl-(N-acetylglucosamine)-L-ala-D-glu-meso-2,6-diaminopimeloyl-D-ala-D-ala + 0.144104 UTP + 0.423162 L-Valine + 0.000341 Zinc → 53.95 ADP + 53.95 H+ + 53.9457 Phosphate + 0.773903 Diphosphate  (cytosol)

10. METHYLASPARTATE-MUTASE-RXN
   L-Glutamate → Threo-3-methyl-L-aspartate(1-)  (cytosol)

11. RXN-7751
   2-Oxoglutarate + Threo-3-methyl-L-aspartate(1-) → 2-methyl-3-oxosuccinate(2-) + L-Glutamate  (cytosol)

12. RXN-7746
   2-methyl-3-oxosuccinate(2-) + H+ → 2-Oxobutanoate + CO2  (cytosol)

13. Phosphoserine aminotransferase
   3-Phosphohydroxypyruvate + L-Glutamate ⇌ O-Phospho-L-serine + 2-Oxoglutarate  (cytosol)

14. O-phospho-L-serine phosphohydrolase
   H2O + O-Phospho-L-serine → 2 H+ + Phosphate + L-Serine  (cytosol)